One subsystem of AGORA2 Enterococcus faecium E1133, a genome-scale metabolic model of Enterococcus faecium E1133, version 2.01: 18 reactions and 3 genes.

1. Hydrolysis of L-alanyl-L-aspartate, EC 3.4.11.23
   L-alanyl-L-aspartate + Water <=> L-alanine + L-aspartate  (cytosol)
   Genes: OGS_RS11745 or OGS_RS11510 or OGS_RS09090

2. Hydrolysis of L-alanyl-L-glutamine, EC 3.4.11.23
   L-alanyl-L-glutamine + Water <=> L-alanine + L-glutamine  (cytosol)
   Genes: OGS_RS11745 or OGS_RS11510 or OGS_RS09090

3. Hydrolysis of L-alanyl-L-glutamate, EC 3.4.11.23
   L-alanyl-L-glutamate + Water <=> L-alanine + L-glutamate  (cytosol)
   Genes: OGS_RS11745 or OGS_RS11510 or OGS_RS09090

4. Hydrolysis of L-alanylglycine, EC 3.4.11.23
   L-alanylglycine + Water <=> L-alanine + Glycine  (cytosol)
   Genes: OGS_RS11745 or OGS_RS11510 or OGS_RS09090

5. Hydrolysis of L-alanyl-L-histidine, EC 3.4.11.23
   L-alanyl-L-histidine + Water <=> L-alanine + L-histidine  (cytosol)
   Genes: OGS_RS11745 or OGS_RS11510 or OGS_RS09090

6. Hydrolysis of L-alanyl-L-leucine, EC 3.4.11.23
   L-alanyl-L-leucine + Water <=> L-alanine + L-leucine  (cytosol)
   Genes: OGS_RS11745 or OGS_RS11510 or OGS_RS09090

7. Hydrolysis of L-alanyl-L-threonine, EC 3.4.11.23
   L-alanyl-L-threonine + Water <=> L-alanine + L-threonine  (cytosol)
   Genes: OGS_RS11745 or OGS_RS11510 or OGS_RS09090

8. Hydrolysis of L-methionyl-L-alanine, EC 3.4.11.23
   Water + L-methionyl-L-alanine <=> L-alanine + L-methionine  (cytosol)
   Genes: OGS_RS11745 or OGS_RS11510 or OGS_RS09090

9. Hydrolysis of Glycyl-L-methionine, EC 3.4.11.23
   Glycyl-L-methionine + Water <=> Glycine + L-methionine  (cytosol)
   Genes: OGS_RS11745 or OGS_RS11510 or OGS_RS09090

10. Hydrolysis of Glycyl-L-asparagine, EC 3.4.11.23
   Glycyl-L-asparagine + Water <=> L-asparagine + Glycine  (cytosol)
   Genes: OGS_RS11745 or OGS_RS11510 or OGS_RS09090

11. Hydrolysis of Glycyl-L-aspartate, EC 3.4.11.23
   Glycyl-L-aspartate + Water <=> L-aspartate + Glycine  (cytosol)
   Genes: OGS_RS11745 or OGS_RS11510 or OGS_RS09090

12. Hydrolysis of Glycyl-L-glutamine, EC 3.4.11.23
   Glycyl-L-glutamine + Water <=> L-glutamine + Glycine  (cytosol)
   Genes: OGS_RS11745 or OGS_RS11510 or OGS_RS09090

13. Hydrolysis of Glycyl-L-glutamate, EC 3.4.11.23
   Glycyl-L-glutamate + Water <=> L-glutamate + Glycine  (cytosol)
   Genes: OGS_RS11745 or OGS_RS11510 or OGS_RS09090

14. Hydrolysis of Glycylleucine, EC 3.4.11.2
   Glycylleucine + Water <=> Glycine + L-leucine  (cytosol)
   Genes: OGS_RS11745 or OGS_RS11510 or OGS_RS09090

15. Hydrolysis of Glycylphenylalanine, EC 3.4.11.2
   Glycylphenylalanine + Water <=> Glycine + L-phenylalanine  (cytosol)
   Genes: OGS_RS11745 or OGS_RS11510 or OGS_RS09090

16. Hydrolysis of Prolylglycine, EC 3.4.13.18
   Glycylproline + Water <=> Glycine + L-proline  (cytosol)
   Genes: OGS_RS11745 or OGS_RS11510 or OGS_RS09090

17. Hydrolysis of Glycyl-L-tyrosine, EC 3.4.11.23
   Glycyl-L-tyrosine + Water <=> Glycine + L-tyrosine  (cytosol)
   Genes: OGS_RS11745 or OGS_RS11510 or OGS_RS09090

18. Gly-Cys aminopeptidase
   Gly-Cys + Water => L-cysteine + Glycine  (cytosol)
   Genes: OGS_RS11745 or OGS_RS11510 or OGS_RS09090

Genes: OGS_RS11745, OGS_RS11510, OGS_RS09090

Subsystem: Peptide metabolism